AGORA2 Escherichia coli B354: N-glycan degradation
Organism: Escherichia coli B354
8 reactions and 8 genes.

reaction | equation | compartment | EC | gene rule | PMID
CMP-N-acetylneuraminate:alpha-N-acetylneuraminyl-2,3-beta-D-galactoside alpha-2,8-N-acetylneuraminyltransferase | CMP-N-acetyl-beta-neuraminate(2-) + alpha-N-acetylneuraminosyl-(2->3)-beta-D-galactosyl-(1->4)-beta-D-glucosylceramide(1-) <-> CMP + GD3 + H+ | cytosol | - | ECEG_RS17875 or WP_000347233.1 | -
CMP-N-acetylneuraminate:alpha-N-acetylneuraminyl-2,3-beta-D-galactoside alpha-2,8-N-acetylneuraminyltransferase | alpha-N-Acetylneuraminyl-2,3-beta-D-galactosyl-R + CMP-N-acetyl-beta-neuraminate(2-) <-> alpha-N-Acetylneuraminyl-2,8-alpha-N-acetylneuraminyl-2,3-beta-D- galactosyl-R + CMP + H+ | cytosol | - | ECEG_RS17875 or WP_000347233.1 | -
Acylneuraminyl hydrolase | N-acetylneuraminate + GT1b <-> GQ1 + H2O | cytosol | - | WP_000871490.1 | -
Acylneuraminyl hydrolase | N-acetylneuraminate + D-galactosyl-N-acylsphingosine + H+ <-> N-Acetylneuraminyl-Galactosylceramide + H2O | cytosol | - | WP_000871490.1 | -
beta-L-galactose-1-phosphate phosphohydrolase | D-galactopyranose 1-phosphate + H2O <-> L-Galactose + phosphate | cytosol | - | WP_001308716.1 | -
Dolichyl-beta-D-mannosyl-phosphate dolichylphosphohydrolase | Dolichyl phosphate D-mannose, human liver homolog + 10 H2O <-> dolichyl phosphate(2-) + 10 H+ + 10 D-Mannose | cytosol | - | WP_001309031.1 | -
D-Galactosyl-N-acetyl-D-galactosaminyl-(N-acetylneuraminyl)-D- galactosyl-D-glucosylceramide galactohydrolase | ganglioside GM1 + H2O <-> N-Acetyl-D-galactosaminyl-1,4-beta-N-acetylneuraminyl-2,3-alpha-D- galactosyl-1,4-beta-D-glucosylceramide + D-Galactose | cytosol | - | ECEG_RS18235 | -
UDP-alpha-D-galactose:D-galactosyl-(1->4)-beta-D-glucosyl-R 3-beta-galactosyltransferase | D-Galactosyl-1,4-beta-D-glucosyl-R + UDP-D-galactose(2-) <-> D-Galactosyl-1,3-beta-D-galactosyl-1,4-beta-D-glucosyl-R + H+ + UDP | cytosol | - | WP_000139687.1 or ECEG_RS19260 | -

Genes: ECEG_RS17875, WP_000347233.1, WP_000871490.1, WP_001308716.1, WP_001309031.1, ECEG_RS18235, WP_000139687.1, ECEG_RS19260